Cardiolipin Biosynthesis CL(20:0/20:0/20:1(11Z)/20:1(13Z)) (SMP0082169, PW083185)

Organism: Arabidopsis thaliana
Category: Metabolic

Summary:
Cardiolipin (CL) is an important component of the inner mitochondrial membrane, and it is essential for the optimal function of numerous enzymes that are involved in mitochondrial energy metabolism (Wikipedia). Cardiolipin biosynthesis occurs mainly in the mitochondria. All membrane-localized enzymes are coloured dark green in the image. First, dihydroxyacetone phosphate (or glycerone phosphate) from glycolysis is used by the chloroplastic enzyme glycerol-3-phosphate dehydrogenase [NAD(+)] to synthesize sn-glycerol 3-phosphate. Second, the mitochondrial enzyme glycerol-3-phosphate acyltransferase esterifies an acyl-group to the sn-1 position of sn-glycerol 3-phosphate to form 1-acyl-sn-glycerol 3-phosphate (lysophosphatidic acid or LPA). Third, the enzyme 1-acyl-sn-glycerol-3-phosphate acyltransferase converts LPA into phosphatidic acid (PA or 1,2-diacyl-sn-glycerol 3-phosphate) by esterifying an acyl-group to the sn-2 position of the glycerol backbone. PA is then transferred to the inner mitochondrial membrane to continue cardiolipin synthesis. Fourth, magnesium-dependent phosphatidate cytidylyltransferase catalyzes the conversion of PA into CDP-diacylglycerol. Fifth, CDP-diacylglycerol--glycerol-3-phosphate 3-phosphatidyltransferase synthesizes phosphatidylglycerophosphate (PGP). Sixth, phosphatidylglycerophosphatase and protein-tyrosine phosphatase dephosphorylates PGP to form phosphatidylglycerol (PG). Last, cardiolipin synthase catalyzes the synthesis of cardiolipin by transferring a phosphatidyl group from a second CDP-diacylglycerol to PG. It requires a divalent metal cation cofactor.

Proteins:
Cardiolipin synthase (CMP-forming), mitochondrial (CLS, Q93YW7); Phosphatidate cytidylyltransferase 1 (CDS1, O04928); 1-acyl-sn-glycerol-3-phosphate acyltransferase 3 (LPAT3, Q9SYC8); Putative dual specificity protein phosphatase DSP8 (AT2G35680, Q9ZQP1); glycerol-3-phosphate acyltransferase 1 (GPAT1, Q9SHJ5); CDP-diacylglycerol--glycerol-3-phosphate 3-phosphatidyltransferase 1, chloroplastic (PGP1, O80952); Glycerol-3-phosphate dehydrogenase [NAD(+)] 1, chloroplastic (DHAPRD, Q9SCX9)

Metabolites:
CDP-DG(20:0/20:0); CDP-DG(20:1(11Z)/20:1(13Z)); CL(20:0/20:0/20:1(11Z)/20:1(13Z)); Coenzyme A; Cytidine monophosphate; Cytidine triphosphate; Dihydroxyacetone phosphate; Eicosanoyl-CoA; Glycerol 3-phosphate; Hydrogen Ion; LPA(20:0/0:0); NAD; NADH; PA(20:0/20:0); PG(20:0/20:0); PGP(20:0/20:0); Phosphate; Pyrophosphate; Water

Reactions and transport:
1. NADH + Dihydroxyacetone phosphate + Hydrogen Ion => NAD + Glycerol 3-phosphate; catalysed by Glycerol-3-phosphate dehydrogenase [NAD(+)], chloroplastic (DHAPRD)
2. Eicosanoyl-CoA + Glycerol 3-phosphate => Coenzyme A + LPA(20:0/0:0); catalysed by glycerol-3-phosphate acyltransferase 1 (GPAT1)
3. Eicosanoyl-CoA + LPA(20:0/0:0) => Coenzyme A + PA(20:0/20:0); catalysed by 1-acyl-sn-glycerol-3-phosphate acyltransferase 3 (LPAT3)
4. Transport: PA(20:0/20:0) [Mitochondrial Outer Membrane] => PA(20:0/20:0) [Mitochondrial Inner Membrane]
5. Cytidine triphosphate + PA(20:0/20:0) => CDP-DG(20:0/20:0) + Pyrophosphate; catalysed by Phosphatidate cytidylyltransferase 1 (CDS1); EC 2.7.7.41
6. CDP-DG(20:0/20:0) + Glycerol 3-phosphate => Cytidine monophosphate + PGP(20:0/20:0); catalysed by CDP-diacylglycerol--glycerol-3-phosphate 3-phosphatidyltransferase 1, chloroplastic (PGP1); EC 2.7.8.5
7. Water + PGP(20:0/20:0) => PG(20:0/20:0) + Phosphate; catalysed by Putative dual specificity protein phosphatase DSP8 (AT2G35680)
8. PG(20:0/20:0) + CDP-DG(20:1(11Z)/20:1(13Z)) => Cytidine monophosphate + CL(20:0/20:0/20:1(11Z)/20:1(13Z)); catalysed by Cardiolipin synthase (CMP-forming), mitochondrial (CLS)

Linked pathways:
Glycolysis via Dihydroxyacetone phosphate